229919.9 (emmamglass/ProbioticsAndWomensHealth): Valine, leucine and isoleucine degradation
Organism: Anaerolinea thermolimosa
13 reactions and 13 genes.
The model file names no subsystems; reactions are grouped by the subsystem or pathway that their identifiers have in BiGG, VMH, KEGG or MetaCyc, so a group may be only a fragment of its pathway.
Gene identifiers with a prefix, such as atm:ANT_14540, appear to be sequence matches in KEGG and can belong to other species.

- 2-Oxoglutarate + L-Valine <=> 3-Methyl-2-oxobutanoate + L-Glutamate in the cytosol. Valine Transaminase (EC 2.6.1.42, 2.6.1.6), encoded by atm:ANT_14540 or atm:ANT_03350.
- L-Isoleucine + 2-Oxoglutarate <=> 3MOP + L-Glutamate in the cytosol. Isoleucine Transaminase (EC 2.6.1.42), encoded by atm:ANT_14540 or atm:ANT_03350.
- L-Leucine + 2-Oxoglutarate <=> 4MOP + L-Glutamate in the cytosol. BRANCHED-CHAINAMINOTRANSFERLEU-RXN (EC 2.6.1.42, 2.6.1.6, 2.6.1.67), encoded by atm:ANT_14540 or atm:ANT_03350.
- TPP + H+ + 4MOP <=> 3-Methyl-1-hydroxybutyl-TPP + CO2 in the cytosol. 3-methyl-2-oxobutanoate dehydrogenase, 4-Methyl-2-oxopentanoate transforming (EC 1.2.4.4), encoded by abat:CFX1CAM_0234 or abat:CFX1CAM_0235.
- TPP + H+ + 3MOP <=> 2-Methyl-1-hydroxybutyl-TPP + CO2 in the cytosol. 3-methyl-2-oxobutanoate dehydrogenase, 3-Methyl-2-oxopentanoate transforming (EC 1.2.4.4), encoded by abat:CFX1CAM_0234 or abat:CFX1CAM_0235.
- TPP + H+ + 3-Methyl-2-oxobutanoate <=> CO2 + 2-Methyl-1-hydroxypropyl-TPP in the cytosol. 3-methyl-2-oxobutanoate dehydrogenase (EC 1.2.4.4), encoded by abat:CFX1CAM_0234 or abat:CFX1CAM_0235.
- 2-Methyl-1-hydroxypropyl-TPP + Lipoamide <=> TPP + S-(2-Methylpropionyl)-dihydrolipoamide in the cytosol. 3-methyl-2-oxobutanoate dehydrogenase, 2-Methyl-1-hydroxypropyl-ThPP transforming (EC 1.2.4.4), encoded by abat:CFX1CAM_0234 or abat:CFX1CAM_0235.
- L-methylmalonyl-CoA <=> D-methylmalonyl-CoA in the cytosol. Methylmalonyl-Coa Epimerase (EC 5.1.99.1), encoded by tvu:AB849_012360 or atm:ANT_02700 or ttm:Tthe_1941.
- Methacrylyl-CoA + H2O <=> (S)-3-Hydroxyisobutyryl-CoA in the cytosol. (S)-3-Hydroxyisobutyryl-CoA hydro-lyase (EC 4.2.1.17), encoded by dex:HWD60_13890.
- Dimethylacryloyl-CoA + H2O <=> 3-Hydroxyisovaleryl-CoA in the cytosol. Enoyl-Coa Hydratase, 3-Hydroxyisovaleryl-Coa Forming (EC 4.2.1.17), encoded by dex:HWD60_13890.
- 2-methyl-3-hydroxy-butyryl-CoA <=> Tiglyl-CoA + H2O in the cytosol. Unsaturated Acyl-Coa Hydratase (EC 4.2.1.17), encoded by dex:HWD60_13890.
- L-methylmalonyl-CoA <=> Succinyl-CoA in the cytosol. (R)-Methylmalonyl-Coa Coa-Carbonylmutase (EC 5.4.99.2), encoded by atm:ANT_02690 or atm:ANT_12670.
- ATP + Propionyl-CoA + H2CO3 => ADP + Phosphate + H+ + D-methylmalonyl-CoA in the cytosol. Propionyl-Coa Carboxylase (EC 6.4.1.3), encoded by hlm:DV707_04160 or psub:Pelsub_P0862 or rmu:RMDY18_15480.